One subsystem of Path2Models BMID000000141310, a genome-scale metabolic model of Propionibacterium acnes (strain KPA171202 / DSM 16379): 36 reactions and 12 genes.
The model assigns no subsystems; reactions are grouped by the KEGG pathway of their KEGG reaction, so a group may be only a fragment of its pathway. Arrows are two-way because the pipeline did not curate directions.

1. R07765, EC 1.3.1.93
   H(+) + NADH(2-) + (2E)-Octadecenoyl-[acp] <=> Octadecanoyl-[acyl-carrier protein] + NAD(+)  (intracellular)
   Genes: PPA1532
   KEGG R07765

2. Hexadecanoyl-[acyl-carrier protein]:malonyl-CoA C-acyltransferase(decarboxylating, oxoacyl- and enoyl-reducing), EC 1.3.1.9, 2.3.1.86
   H(+) + NADH(2-) + trans-Hexadec-2-enoyl-[acp] <=> NAD(+) + palmitoyl-[acyl-carrier protein]  (intracellular)
   Genes: PPA1532
   KEGG R04969

3. R07762, EC 2.3.1.179, 2.3.1.199, 2.3.1.41
   CO(2) + 3-Oxostearoyl-[acp] + holo-[acyl-carrier protein] <=> carboxyacetyl-[acyl-carrier protein] + palmitoyl-[acyl-carrier protein]  (intracellular)
   Genes: PPA0980
   KEGG R07762

4. Hexadecanoyl-[acyl-carrier protein:malonyl-CoA C-acyltransferase(decarboxylating, oxoacyl- and enoyl-reducing and thioester-hydrolysing), EC 1.3.1.10, 2.3.1.85
   H(+) + trans-Hexadec-2-enoyl-[acp] + NADPH <=> NADP(+) + palmitoyl-[acyl-carrier protein]  (intracellular)
   Genes: PPA1532
   KEGG R04970

5. R07763, EC 1.1.1.100
   H(+) + 3-Oxostearoyl-[acp] + NADPH <=> 3-Hydroxyoctadecanoyl-[acp] + NADP(+)  (intracellular)
   Genes: PPA1533 or PPA1815
   KEGG R07763

6. (3R)-3-Hydroxypalmitoyl-[acyl-carrier-protein]:NADP+ oxidoreductase, EC 1.1.1.100, 2.3.1.85, 2.3.1.86
   H(+) + 3-oxopalmitoyl-[acyl-carrier protein] + NADPH <=> (3R)-3-Hydroxypalmitoyl-[acyl-carrier protein] + NADP(+)  (intracellular)
   Genes: PPA1533 or PPA1815
   KEGG R04543

7. (3R)-3-Hydroxytetradecanoyl-[acyl-carrier-protein]:NADP+ oxidoreductase, EC 1.1.1.100, 2.3.1.85, 2.3.1.86
   H(+) + 3-Oxotetradecanoyl-[acp] + NADPH <=> (3R)-3-Hydroxytetradecanoyl-[acyl-carrier protein] + NADP(+)  (intracellular)
   Genes: PPA1533 or PPA1815
   KEGG R04566

8. (3R)-3-Hydroxydodecanoyl-[acyl-carrier-protein]:NADP+ oxidoreductase, EC 1.1.1.100, 2.3.1.85, 2.3.1.86
   H(+) + 3-Oxododecanoyl-[acp] + NADPH <=> (R)-3-Hydroxydodecanoyl-[acp] + NADP(+)  (intracellular)
   Genes: PPA1533 or PPA1815
   KEGG R04964

9. (3R)-3-Hydroxydecanoyl-[acyl-carrier-protein]:NADP+ oxidoreductase, EC 1.1.1.100, 2.3.1.85, 2.3.1.86
   H(+) + 3-Oxodecanoyl-[acp] + NADPH <=> (3R)-3-Hydroxydecanoyl-[acyl-carrier protein] + NADP(+)  (intracellular)
   Genes: PPA1533 or PPA1815
   KEGG R04534

10. (3R)-3-Hydroxyoctanoyl-[acyl-carrier-protein]:NADP+ oxidoreductase, EC 1.1.1.100, 2.3.1.85, 2.3.1.86
   H(+) + 3-Oxooctanoyl-[acp] + NADPH <=> (3R)-3-Hydroxyoctanoyl-[acyl-carrier protein] + NADP(+)  (intracellular)
   Genes: PPA1533 or PPA1815
   KEGG R04536

11. (3R)-3-Hydroxyhexanoyl-[acyl-carrier-protein]:NADP+ oxidoreductase, EC 1.1.1.100, 2.3.1.85, 2.3.1.86
   H(+) + 3-Oxohexanoyl-[acp] + NADPH <=> (R)-3-Hydroxyhexanoyl-[acp] + NADP(+)  (intracellular)
   Genes: PPA1533 or PPA1815
   KEGG R04953

12. (3R)-3-Hydroxybutanoyl-[acyl-carrier protein]:NADP+ oxidoreductase, EC 1.1.1.100, 2.3.1.85, 2.3.1.86
   H(+) + acetoacetyl-[acyl-carrier protein] + NADPH <=> NADP(+) + (3R)-3-Hydroxybutanoyl-[acyl-carrier protein]  (intracellular)
   Genes: PPA1533 or PPA1815
   KEGG R04533

13. Tetradecanoyl-[acyl-carrier protein]:malonyl-CoA C-acyltransferase(decarboxylating, oxoacyl- and enoyl-reducing and thioester-hydrolysing), EC 1.3.1.10, 2.3.1.85
   H(+) + trans-Tetradec-2-enoyl-[acp] + NADPH <=> NADP(+) + myristoyl-[acyl-carrier protein]  (intracellular)
   Genes: PPA1532
   KEGG R04967

14. Tetradecanoyl-[acyl-carrier protein]:malonyl-[acyl-carrier-protein] C-acyltransferase (decarboxylating), EC 2.3.1.179, 2.3.1.180, 2.3.1.41, 2.3.1.85, 2.3.1.86
   CO(2) + 3-oxopalmitoyl-[acyl-carrier protein] + holo-[acyl-carrier protein] <=> carboxyacetyl-[acyl-carrier protein] + myristoyl-[acyl-carrier protein]  (intracellular)
   Genes: PPA0980
   KEGG R04968

15. Acyl-[acyl-carrier-protein]:malonyl-[acyl-carrier-protein] C-acyltransferase (decarboxylating), EC 2.3.1.179, 2.3.1.180, 2.3.1.41, 2.3.1.85, 2.3.1.86
   acetyl-[acyl-carrier protein] + carboxyacetyl-[acyl-carrier protein] <=> acetoacetyl-[acyl-carrier protein] + CO(2) + holo-[acyl-carrier protein]  (intracellular)
   Genes: PPA0983 or PPA0980
   KEGG R04355

16. acetyl-CoA:[acyl-carrier-protein] S-acetyltransferase, EC 2.3.1.179, 2.3.1.180, 2.3.1.38, 2.3.1.41, 2.3.1.85, 2.3.1.86
   CoA + acetyl-[acyl-carrier protein] <=> acetyl-CoA(4-) + holo-[acyl-carrier protein]  (intracellular)
   Genes: PPA0983
   KEGG R01624

17. dodecanoyl-[acyl-carrier-protein]:malonyl-[acyl-carrier-protein] C-acyltransferase (decarboxylating), EC 2.3.1.179, 2.3.1.180, 2.3.1.41, 2.3.1.85, 2.3.1.86
   CO(2) + 3-Oxotetradecanoyl-[acp] + holo-[acyl-carrier protein] <=> carboxyacetyl-[acyl-carrier protein] + a dodecanoyl-[acp]  (intracellular)
   Genes: PPA0980
   KEGG R04726

18. Dodecanoyl-[acyl-carrier protein]:malonyl-CoA C-acyltransferase(decarboxylating, oxoacyl- and enoyl-reducing), EC 1.3.1.9, 2.3.1.86
   H(+) + NADH(2-) + trans-Dodec-2-enoyl-[acp] <=> a dodecanoyl-[acp] + NAD(+)  (intracellular)
   Genes: PPA1532
   KEGG R04724

19. Dodecanoyl-[acyl-carrier protein]: malonyl-CoA C-acyltransferase(decarboxylating, oxoacyl- and enoyl-reducing and thioester-hydrolysing), EC 1.3.1.10, 2.3.1.85
   H(+) + trans-Dodec-2-enoyl-[acp] + NADPH <=> NADP(+) + a dodecanoyl-[acp]  (intracellular)
   Genes: PPA1532
   KEGG R04725

20. Dodecanoyl-[acyl-carrier-protein] hydrolase, EC 3.1.2.14, 3.1.2.21
   H2O + a dodecanoyl-[acp] <=> H(+) + laurate + holo-[acyl-carrier protein]  (intracellular)
   KEGG R04014

21. Decanoyl-[acyl-carrier protein]:malonyl-[acyl-carrier-protein] C-acyltransferase (decarboxylating), EC 2.3.1.179, 2.3.1.180, 2.3.1.41, 2.3.1.85, 2.3.1.86
   CO(2) + 3-Oxododecanoyl-[acp] + holo-[acyl-carrier protein] <=> decanoyl-[acyl-carrier protein] + carboxyacetyl-[acyl-carrier protein]  (intracellular)
   Genes: PPA0980
   KEGG R04963

22. Decanoyl-[acyl-carrier protein]:malonyl-CoA C-acyltransferase(decarboxylating, oxoacyl- and enoyl-reducing), EC 1.3.1.9, 2.3.1.86
   H(+) + NADH(2-) + trans-Dec-2-enoyl-[acp] <=> decanoyl-[acyl-carrier protein] + NAD(+)  (intracellular)
   Genes: PPA1532
   KEGG R04961

23. Decanoyl-[acyl-carrier protein]:malonyl-CoA C-acyltransferase(decarboxylating, oxoacyl- and enoyl-reducing and thioester-hydrolysing), EC 1.3.1.10, 2.3.1.85
   H(+) + trans-Dec-2-enoyl-[acp] + NADPH <=> decanoyl-[acyl-carrier protein] + NADP(+)  (intracellular)
   Genes: PPA1532
   KEGG R04962

24. Octanoyl-[acyl-carrier protein]:malonyl-CoA C-acyltransferase(decarboxylating, oxoacyl- and enoyl-reducing and thioester-hydrolysing), EC 1.3.1.10, 2.3.1.85
   H(+) + trans-Oct-2-enoyl-[acp] + NADPH <=> NADP(+) + octanoyl-[acyl-carrier protein]  (intracellular)
   Genes: PPA1532
   KEGG R04959

25. Hexanoyl-[acyl-carrier protein]:oxoacyl- and enoyl-reducing and thioester-hydrolysing), EC 1.3.1.10, 2.3.1.85
   H(+) + trans-Hex-2-enoyl-[acp] + NADPH <=> Hexanoyl-[acp] + NADP(+)  (intracellular)
   Genes: PPA1532
   KEGG R04956

26. hexanoyl-[acyl-carrier protein]:malonyl-[acyl-carrier-protein] C-acyltransferase (decarboxylating), EC 2.3.1.179, 2.3.1.180, 2.3.1.41, 2.3.1.85, 2.3.1.86
   CO(2) + 3-Oxooctanoyl-[acp] + holo-[acyl-carrier protein] <=> carboxyacetyl-[acyl-carrier protein] + Hexanoyl-[acp]  (intracellular)
   Genes: PPA0980
   KEGG R04957

27. Hexanoyl-[acyl-carrier protein]:malonyl-CoA C-acyltransferase(decarboxylating, oxoacyl- and enoyl-reducing), EC 1.3.1.9, 2.3.1.86
   H(+) + NADH(2-) + trans-Hex-2-enoyl-[acp] <=> Hexanoyl-[acp] + NAD(+)  (intracellular)
   Genes: PPA1532
   KEGG R04955

28. Tetradecanoyl-[acyl-carrier protein]:malonyl-CoA C-acyltransferase(decarboxylating, oxoacyl- and enoyl-reducing), EC 1.3.1.9, 2.3.1.86
   H(+) + NADH(2-) + trans-Tetradec-2-enoyl-[acp] <=> myristoyl-[acyl-carrier protein] + NAD(+)  (intracellular)
   Genes: PPA1532
   KEGG R04966

29. Octanoyl-[acyl-carrier protein]:malonyl-CoA C-acyltransferase(decarboxylating, oxoacyl- and enoyl-reducing), EC 1.3.1.9, 2.3.1.86
   H(+) + NADH(2-) + trans-Oct-2-enoyl-[acp] <=> NAD(+) + octanoyl-[acyl-carrier protein]  (intracellular)
   Genes: PPA1532
   KEGG R04958

30. Butyryl-[acyl-carrier protein]:malonyl-CoA C-acyltransferase(decarboxylating, oxoacyl- and enoyl-reducing), EC 1.3.1.9, 2.3.1.86
   H(+) + NADH(2-) + But-2-enoyl-[acyl-carrier protein] <=> Butyryl-[acp] + NAD(+)  (intracellular)
   Genes: PPA1532
   KEGG R04429

31. butyryl-[acyl-carrier protein]:malonyl-[acyl-carrier-protein] C-acyltransferase (decarboxylating), EC 2.3.1.179, 2.3.1.180, 2.3.1.41, 2.3.1.85, 2.3.1.86
   CO(2) + 3-Oxohexanoyl-[acp] + holo-[acyl-carrier protein] <=> carboxyacetyl-[acyl-carrier protein] + Butyryl-[acp]  (intracellular)
   Genes: PPA0980
   KEGG R04952

32. Butyryl-[acyl-carrier protein]:malonyl-CoA C-acyltransferase(decarboxylating, oxoacyl- and enoyl-reducing and thioester-hydrolysing), EC 1.3.1.10
   H(+) + But-2-enoyl-[acyl-carrier protein] + NADPH <=> Butyryl-[acp] + NADP(+)  (intracellular)
   Genes: PPA1532
   KEGG R04430

33. Octanoyl-[acyl-carrier protein]:malonyl-[acyl-carrier-protein] C-acyltransferase (decarboxylating), EC 2.3.1.179, 2.3.1.180, 2.3.1.41, 2.3.1.85, 2.3.1.86
   CO(2) + 3-Oxodecanoyl-[acp] + holo-[acyl-carrier protein] <=> carboxyacetyl-[acyl-carrier protein] + octanoyl-[acyl-carrier protein]  (intracellular)
   Genes: PPA0980
   KEGG R04960

34. Malonyl-CoA:[acyl-carrier-protein] S-malonyltransferase, EC 2.3.1.0, 2.3.1.39, 2.3.1.85, 2.3.1.86
   CoA + carboxyacetyl-[acyl-carrier protein] <=> malonyl-CoA(5-) + holo-[acyl-carrier protein]  (intracellular)
   Genes: PPA0984
   KEGG R01626

35. Acetyl-CoA:carbon-dioxide ligase (ADP-forming), EC 6.4.1.2
   H(+) + malonyl-CoA(5-) + ADP + phosphate <=> acetyl-CoA(4-) + ATP + bicarbonate  (intracellular)
   Genes: PPA1719
   KEGG R00742

36. Palmitate:CoA ligase (AMP-forming), EC 6.2.1.12, 6.2.1.3
   diphosphate(3-) + AMP + palmitoyl-CoA <=> palmitate + CoA + ATP  (intracellular)
   Genes: PPA1632 or PPA1724 or PPA2234 or MetaCyc_GHO9_1649_MONOMER or MetaCyc_GHO9_1742_MONOMER
   KEGG R01280

Genes: PPA1532, PPA0980, PPA1533, PPA1815, PPA0983, PPA0984, PPA1632, PPA1724, PPA2234, MetaCyc_GHO9_1649_MONOMER, MetaCyc_GHO9_1742_MONOMER, PPA1719

Subsystem: Fatty acid biosynthesis